1739394.0 (lanl/friendlyNets): biotin biosynthesis I
Organism: Porphyromonas sp. HMSC065F10
8 reactions and 5 genes.
The model file names no subsystems; reactions are grouped by the subsystem or pathway that their identifiers have in BiGG, VMH, KEGG or MetaCyc, so a group may be only a fragment of its pathway.

1. 3-oxo-glutaryl-[acp] methyl ester synthase (rxn47768_c0)
   Malonyl-acp-methyl-ester + Malonyl-acyl-carrierprotein- <=> CO2 + ACP + 3-Ketoglutaryl-ACP-methyl-ester  (cytosol)
   Genes: WP_070466944.1

2. 3-oxo-glutaryl-[acp] methyl ester reductase (rxn21857_c0), EC 1.1.1.100
   3-Ketoglutaryl-ACP-methyl-ester + NADPH + H+ <=> 3-Hydroxyglutaryl-ACP-methyl-ester + NADP  (cytosol)
   Genes: WP_246825244.1

3. RXN-11477 (rxn21858_c0), EC 4.2.1.59
   3-Hydroxyglutaryl-ACP-methyl-ester => H2O + Enoylglutaryl-ACP-methyl-esters  (cytosol)
   Genes: WP_070464564.1

4. RXN-11478 (rxn21859_c0), EC 1.3.1.10
   Enoylglutaryl-ACP-methyl-esters + NADPH + H+ <=> Glutaryl-ACP-methyl-esters + NADP  (cytosol)
   Genes: WP_070464893.1

5. 3-oxo-pimeloyl-[acp] methyl ester reductase (rxn21861_c0), EC 1.1.1.100
   3-Ketopimeloyl-ACP-methyl-esters + NADPH + H+ <=> NADP + 3-hydroxypimeloyl-ACP-methyl-esters  (cytosol)
   Genes: WP_246825244.1

6. RXN-11481 (rxn21862_c0), EC 4.2.1.59
   3-hydroxypimeloyl-ACP-methyl-esters => H2O + Enoylpimeloyl-ACP-methyl-esters  (cytosol)
   Genes: WP_070464564.1

7. RXN-11482 (rxn21863_c0), EC 1.3.1.10
   Enoylpimeloyl-ACP-methyl-esters + NADPH + H+ <=> NADP + O-[S-(6-methoxycarbonylhexanoyl)pantetheine-4'-phosphoryl]-L-serine(1-) residue  (cytosol)
   Genes: WP_070464893.1

8. biotin synthase (rxn17731_c0), EC 2.8.1.6
   2 S-Adenosyl-L-methionine + L-Cysteine + Dethiobiotin => L-Alanine + 2 L-Methionine + BIOT + 2 5'-Deoxyadenosine  (cytosol)
   Genes: WP_070466112.1